Toluene degradation - Rhodopseudomonas sp. P2A-2r
KEGG pathway rhor00623
Organism: Rhodopseudomonas sp. P2A-2r (Prokaryotes > Bacteria > Alphaproteobacteria > Rhodopseudomonas)
The steps and any description are KEGG's general ones. This genome's genes are matched to them by orthology.
Only part of this genome's gene assignments is listed here.
Class: Metabolism > Xenobiotics biodegradation and metabolism

Reactions:
  Toluene => Benzyl alcohol. Benzyl alcohol + 2 Oxidized ferredoxin + H2O <=> Toluene + Oxygen + 2 Reduced ferredoxin + 2 H+ (R02550, EC 1.14.13.-). Catalysed by toluene monooxygenase system protein A: ONR75_10240; toluene monooxygenase system protein B: ONR75_10245; toluene monooxygenase system protein D: ONR75_10250; toluene monooxygenase system protein E: ONR75_10255.
  Toluene => 3-Cresol. Toluene + Oxygen + NADPH + H+ <=> 3-Cresol + NADP+ + H2O (R03562, EC 1.14.13.-). Catalysed by toluene monooxygenase system protein A: ONR75_10240; toluene monooxygenase system protein B: ONR75_10245; toluene monooxygenase system protein D: ONR75_10250; toluene monooxygenase system protein E: ONR75_10255.
  Toluene => 4-Cresol. Toluene + NADH + H+ + Oxygen <=> 4-Cresol + NAD+ + H2O (R05666, EC 1.14.13.236). Catalysed by toluene monooxygenase system protein A: ONR75_10240; toluene monooxygenase system protein B: ONR75_10245; toluene monooxygenase system protein D: ONR75_10250; toluene monooxygenase system protein E: ONR75_10255.
  4-Methylcatechol => 3-Methyl-cis,cis-hexadienedioate. 4-Methylcatechol + Oxygen <=> 3-Methyl-cis,cis-hexadienedioate (R05299, EC 1.13.11.1). Catalysed by catechol 1,2-dioxygenase: ONR75_08390, ONR75_31910.
  3-Methyl-cis,cis-hexadienedioate => 4-Methylmuconolactone. 4-Methylmuconolactone <=> 3-Methyl-cis,cis-hexadienedioate (R05300, EC 5.5.1.1). Catalysed by muconate cycloisomerase: ONR75_03785.
  3-Methyl-cis,cis-hexadienedioate <=> 3-Methylmuconolactone (R09229, EC 5.5.1.1). Catalysed by muconate cycloisomerase: ONR75_03785.
  3-Chloro-2-methyldienelactone => 3-Chloro-2-methylmaleylacetate. 3-Chloro-2-methyldienelactone + H2O <=> 3-Chloro-2-methylmaleylacetate (R09220, EC 3.1.1.45). Catalysed by carboxymethylenebutenolidase: ONR75_13435, ONR75_29415, ONR75_32310.
  2-Chloro-5-methyl-cis-dienelactone => 2-Chloro-5-methylmaleylacetate. 2-Chloro-5-methyl-cis-dienelactone + H2O <=> 2-Chloro-5-methylmaleylacetate (R09222, EC 3.1.1.45). Catalysed by carboxymethylenebutenolidase: ONR75_13435, ONR75_29415, ONR75_32310.
  2-Chloro-5-methylmaleylacetate => 5-Methylmaleylacetate. 2-Chloro-5-methylmaleylacetate + NADH + H+ <=> 5-Methylmaleylacetate + NAD+ + Hydrochloric acid (R09223, EC 1.3.1.32). Catalysed by maleylacetate reductase: ONR75_08625.
  5-Methylmaleylacetate => 2-Methyl-3-oxoadipate. 5-Methylmaleylacetate + NADH + H+ <=> 2-Methyl-3-oxoadipate + NAD+ (R09224, EC 1.3.1.32). Catalysed by maleylacetate reductase: ONR75_08625.
